# Glycerophospholipid metabolism - Bacillus sp. SB49
KEGG pathway basb00564
Organism: Bacillus sp. SB49 (Prokaryotes > Bacteria > Bacilli > Bacillus)
Derived from the reference map by orthology, which does not show that the pathway is active here.
Class: Metabolism > Lipid metabolism

## Reactions
  Phosphatidate => CDP-diacylglycerol. CTP + Phosphatidate <=> Diphosphate + CDP-diacylglycerol (R01799, EC 2.7.7.41). Catalysed by phosphatidate cytidylyltransferase: M662_09355.
  1,2-Diacyl-sn-glycerol => Phosphatidate. ATP + 1,2-Diacyl-sn-glycerol <=> ADP + Phosphatidate (R02240, EC 2.7.1.107). Catalysed by diacylglycerol kinase (ATP): M662_03240.
  sn-Glycero-3-phosphocholine => sn-Glycerol 3-phosphate + Choline. sn-Glycero-3-phosphocholine + H2O <=> Choline + sn-Glycerol 3-phosphate (R01030, EC 3.1.4.46). Catalysed by glycerophosphoryl diester phosphodiesterase: M662_11450.
  sn-Glycerol 3-phosphate <=> Glycerone phosphate. sn-Glycerol 3-phosphate + NAD+ <=> Glycerone phosphate + NADH + H+ (R00842, EC 1.1.1.94). Catalysed by glycerol-3-phosphate dehydrogenase (NAD(P)+): M662_10380.
  1-Acyl-sn-glycerol 3-phosphate => Phosphatidate. Phosphatidate + CoA <=> 1-Acyl-sn-glycerol 3-phosphate + Acyl-CoA (R02241, EC 2.3.1.51). Catalysed by 1-acyl-sn-glycerol-3-phosphate acyltransferase: M662_10415.
  sn-Glycerol 1-phosphate => Heptaprenylglyceryl phosphate. sn-Glycerol 1-phosphate + all-trans-Heptaprenyl diphosphate <=> Heptaprenylglyceryl phosphate + Diphosphate (R12699, EC 2.5.1.-). Catalysed by heptaprenylglyceryl phosphate synthase: M662_03195.
  Heptaprenylglycerol => Diacetylheptaprenylglycerol. Heptaprenylglycerol + 2 Acetyl-CoA <=> Diacetylheptaprenylglycerol + 2 CoA (R12701, EC 2.3.1.-). Catalysed by heptaprenylglycerol acetyltransferase: M662_14400.
  sn-Glycerol 3-phosphate <=> Glycerone phosphate. sn-Glycerol 3-phosphate + NADP+ <=> Glycerone phosphate + NADPH + H+ (R00844, EC 1.1.1.94). Catalysed by glycerol-3-phosphate dehydrogenase (NAD(P)+): M662_10380.
  sn-Glycerol 3-phosphate <=> Glycerone phosphate. sn-Glycerol 3-phosphate + FAD <=> Glycerone phosphate + FADH2 (R00848, EC 1.1.5.3). Catalysed by glycerol-3-phosphate dehydrogenase: M662_14380.
  sn-Glycerol 3-phosphate => 1-Acyl-sn-glycerol 3-phosphate. Acyl phosphate + sn-Glycerol 3-phosphate <=> 1-Acyl-sn-glycerol 3-phosphate + Orthophosphate (R12241, EC 2.3.1.275). Catalysed by acyl phosphate:glycerol-3-phosphate acyltransferase: plsY (M662_09765).
  sn-Glycero-3-phosphoethanolamine => Ethanolamine + sn-Glycerol 3-phosphate. sn-Glycero-3-phosphoethanolamine + H2O <=> Ethanolamine + sn-Glycerol 3-phosphate (R01470, EC 3.1.4.46). Catalysed by glycerophosphoryl diester phosphodiesterase: M662_11450.
  CDP-diacylglycerol => Phosphatidylglycerophosphate. CDP-diacylglycerol + sn-Glycerol 3-phosphate <=> CMP + Phosphatidylglycerophosphate (R01801, EC 2.7.8.5). Catalysed by CDP-diacylglycerol---glycerol-3-phosphate 3-phosphatidyltransferase: pgsA (M662_09540).
  Phosphatidylglycerophosphate => Phosphatidylglycerol. Phosphatidylglycerophosphate + H2O <=> Phosphatidylglycerol + Orthophosphate (R02029, EC 3.1.3.27). Catalysed by phosphatidylglycerophosphatase: M662_12275.
  Phosphatidylglycerol => Cardiolipin. 2 Phosphatidylglycerol <=> Cardiolipin + Glycerol (R07390, EC 2.7.8.-). Catalysed by cardiolipin synthase A/B: M662_17470, cls (M662_17830).

## Other genes on the map
  M662_13595: alpha/beta hydrolase [K01048; EC 3.1.1.5]
